A KEGG organism pathway
Organism: Wolbachia endosymbiont of Dipetalonema caudispina (Prokaryotes > Bacteria > Alphaproteobacteria > Wolbachia)
Derived from the reference map by orthology, which does not show that the pathway is active here.

[Reactions]
- L-Selenocystathionine => Selenohomocysteine. L-Selenocystathionine + H2O <=> Selenohomocysteine + Ammonia + Pyruvate (R04941, EC 4.4.1.13). Catalysed by cysteine-S-conjugate beta-lyase: metC (GOY14_01960).
- L-Selenomethionine => Selenomethionyl-tRNA(Met). ATP + L-Selenomethionine + tRNA(Met) <=> AMP + Diphosphate + Selenomethionyl-tRNA(Met) (R04773, EC 6.1.1.10). Catalysed by methionyl-tRNA synthetase: GOY14_02195.
- Selenite => Hydrogen selenide. Hydrogen selenide + 3 NADP+ + 3 H2O <=> Selenite + 3 NADPH + 5 H+ (R03596, EC 1.8.1.9). Catalysed by thioredoxin reductase (NADPH): trxB (GOY14_02500), GOY14_02770.
- Methylselenic acid => Methaneselenol. 2 NADPH + 2 H+ + Methylselenic acid <=> 2 NADP+ + 2 H2O + Methaneselenol (R09372, EC 1.8.1.9). Catalysed by thioredoxin reductase (NADPH): trxB, GOY14_02770.

Name of this pathway: Selenocompound metabolism - Wolbachia endosymbiont of Dipetalonema caudispina
KEGG pathway weu00450
Class: Metabolism > Metabolism of other amino acids
